# Biosynthesis of secondary metabolites - Mycobacterium tuberculosis UT205 (part 2 of 3)
KEGG pathway mtd01110
Organism: Mycobacterium tuberculosis UT205 (Prokaryotes > Bacteria > Actinomycetota > Mycobacterium)
Genes are placed on KEGG's reference pathway by orthology. The organism may not use every step.

Tryptophan biosynthesis, chorismate => tryptophan (module M00023, partly present):
Step 2: Anthranilate <=> N-(5-Phospho-D-ribosyl)anthranilate. N-(5-Phospho-D-ribosyl)anthranilate + Diphosphate <=> Anthranilate + 5-Phospho-alpha-D-ribose 1-diphosphate (R01073, EC 2.4.2.18). Catalysed by anthranilate phosphoribosyltransferase: trpD (UDA_2192c).
Step 3: N-(5-Phospho-D-ribosyl)anthranilate <=> 1-(2-Carboxyphenylamino)-1-deoxy-D-ribulose 5-phosphate (R03509, EC 5.3.1.24). Catalysed by phosphoribosyl isomerase A: hisA.
Step 4: 1-(2-Carboxyphenylamino)-1-deoxy-D-ribulose 5-phosphate <=> Indoleglycerol phosphate. 1-(2-Carboxyphenylamino)-1-deoxy-D-ribulose 5-phosphate <=> Indoleglycerol phosphate + CO2 + H2O (R03508, EC 4.1.1.48). Catalysed by indole-3-glycerol phosphate synthase: trpC (UDA_1611).
Step 5: Indoleglycerol phosphate <=> L-Tryptophan. L-Serine + Indoleglycerol phosphate <=> L-Tryptophan + D-Glyceraldehyde 3-phosphate + H2O (R02722, EC 4.2.1.20). Catalysed by tryptophan synthase alpha chain: trpA (UDA_1613); tryptophan synthase beta chain: trpB (UDA_1612).

Trehalose biosynthesis, D-glucose-1P => trehalose (module M00565, partly present):
Step 1: D-Glucose 1-phosphate <=> ADP-glucose. ATP + D-Glucose 1-phosphate <=> Diphosphate + ADP-glucose (R00948, EC 2.7.7.27). Catalysed by glucose-1-phosphate adenylyltransferase: glgC (UDA_1213).
Step 2: ADP-glucose <=> Amylose. Reaction R02421. No gene is listed for this step.
Step 3: Amylose <=> Starch (R02110, EC 2.4.1.18). Catalysed by 1,4-alpha-glucan branching enzyme: glgB (UDA_1326c); 1,4-alpha-glucan branching enzyme: UDA_3031.
Step 4: Starch <=> Maltodextrin. Starch + n H2O <=> (n+1) Maltodextrin (R11261, EC 3.2.1.68). Catalysed by isoamylase: treX (UDA_1564c).
Step 5: Maltodextrin <=> 1-alpha-D-[(1->4)-alpha-D-Glucosyl](n-1)-alpha-D-glucopyranoside (R01824, EC 5.4.99.15). Catalysed by (1->4)-alpha-D-glucan 1-alpha-D-glucosylmutase: treY (UDA_1563c).
Step 6: 1-alpha-D-[(1->4)-alpha-D-Glucosyl](n-1)-alpha-D-glucopyranoside <=> alpha,alpha-Trehalose. 1-alpha-D-[(1->4)-alpha-D-Glucosyl](n-1)-alpha-D-glucopyranoside + H2O <=> alpha,alpha-Trehalose + Maltodextrin (R11256, EC 3.2.1.141). Catalysed by maltooligosyltrehalose trehalohydrolase: treZ (UDA_1562c).

Phenylalanine biosynthesis, chorismate => phenylpyruvate => phenylalanine (module M00024, partly present):
Step 1: Chorismate <=> Prephenate (R01715, EC 5.4.99.5). Catalysed by chorismate mutase: UDA_0948c, UDA_1885c.
Step 2: Prephenate <=> Phenylpyruvate. Prephenate <=> Phenylpyruvate + H2O + CO2 (R01373, EC 4.2.1.51). Catalysed by prephenate dehydratase: pheA (UDA_3838c).
Step 3: Phenylpyruvate <=> L-Phenylalanine. L-Phenylalanine + 2-Oxoglutarate <=> Phenylpyruvate + L-Glutamate (R00694, EC 2.6.1.9). Catalysed by histidinol-phosphate aminotransferase: hisC1, cobC, hisC2.

Further reactions:
- 3-Oxo-OPC8-CoA <=> OPC6-CoA. OPC6-CoA + Acetyl-CoA <=> CoA + 3-Oxo-OPC8-CoA (R07891, EC 2.3.1.16). Catalysed by acetyl-CoA acyltransferase: fadA5 (UDA_3546), fadA6 (UDA_3556c), ltp1 (UDA_2790c).
- 3-Oxo-OPC6-CoA <=> OPC4-CoA. OPC4-CoA + Acetyl-CoA <=> CoA + 3-Oxo-OPC6-CoA (R07895, EC 2.3.1.16). Catalysed by acetyl-CoA acyltransferase: fadA5, fadA6, ltp1.
- 3-Oxo-OPC4-CoA <=> (+)-7-Isojasmonic acid CoA. (+)-7-Isojasmonic acid CoA + Acetyl-CoA <=> CoA + 3-Oxo-OPC4-CoA (R07899, EC 2.3.1.16). Catalysed by acetyl-CoA acyltransferase: fadA5, fadA6, ltp1.
- Geranylgeranyl diphosphate <=> Prephytoene diphosphate. 2 Geranylgeranyl diphosphate <=> Diphosphate + Prephytoene diphosphate (R02065, EC 2.5.1.32). Catalysed by 15-cis-phytoene synthase: phyA (UDA_3397c).
- Prephytoene diphosphate <=> 15-cis-Phytoene. Prephytoene diphosphate <=> Diphosphate + 15-cis-Phytoene (R04218, EC 2.5.1.32). Catalysed by 15-cis-phytoene synthase: phyA.
- Acetyl-CoA <=> Acetoacetyl-CoA. 2 Acetyl-CoA <=> CoA + Acetoacetyl-CoA (R00238, EC 2.3.1.16, 2.3.1.9). Catalysed by acetyl-CoA C-acetyltransferase: fadA2 (UDA_0243), fadA (UDA_0859), UDA_0914c, fadA3 (UDA_1074c), fadA4 (UDA_1323), UDA_1867, ltp3 (UDA_3523), fadA5, fadA6; acetyl-CoA acyltransferase: fadA5, fadA6, ltp1.
- Glycolate + Oxygen <=> Glyoxylate + Hydrogen peroxide (R00475, EC 1.1.3.15). Catalysed by glycolate dehydrogenase FAD-linked subunit: UDA_1257c, UDA_2280.
- Glycine <=> L-Serine. 5,10-Methylenetetrahydrofolate + Glycine + H2O <=> Tetrahydrofolate + L-Serine (R00945, EC 2.1.2.1). Catalysed by glycine hydroxymethyltransferase: glyA2 (UDA_0070c), glyA1 (UDA_1093).
- Glycine <=> Ammonia. Glycine + Tetrahydrofolate + NAD+ <=> 5,10-Methylenetetrahydrofolate + Ammonia + CO2 + NADH + H+ (R01221, EC 1.4.1.27). Catalysed by glycine cleavage system P protein (glycine dehydrogenase): gcvB (UDA_1832); dihydrolipoyl dehydrogenase: lpd (UDA_0462); glycine cleavage system T protein (aminomethyltransferase): gcvT (UDA_2211c); glycine cleavage system H protein: gcvH (UDA_1826).
- Chorismate <=> 4-Hydroxybenzoate. 4-Hydroxybenzoate + Pyruvate <=> Chorismate (R01302, EC 4.1.3.40). Catalysed by chorismate lyase: UDA_2949c.
- 2-Methoxy-6-all-trans-polyprenyl-1,4-benzoquinol <=> 5-Methoxy-2-methyl-3-(all-trans-polyprenyl)benzene-1,4-diol. S-Adenosyl-L-methionine + 2-Methoxy-6-all-trans-polyprenyl-1,4-benzoquinol <=> S-Adenosyl-L-homocysteine + 5-Methoxy-2-methyl-3-(all-trans-polyprenyl)benzene-1,4-diol (R09737, EC 2.1.1.201). Catalysed by demethylmenaquinone methyltransferase / 2-methoxy-6-polyprenyl-1,4-benzoquinol methylase: menH.
- D-Fructose 6-phosphate <=> D-Mannose 6-phosphate. D-Mannose 6-phosphate <=> D-Fructose 6-phosphate (R00772, EC 5.3.1.8). Catalysed by mannose-6-phosphate isomerase: manA (UDA_3255c).
- D-Mannose 6-phosphate <=> D-Mannose 1-phosphate (R01818, EC 5.4.2.8). Catalysed by phosphomannomutase: pmmA (UDA_3257c), pmmB (UDA_3308).
- D-Mannose 1-phosphate <=> GDP-mannose. GTP + D-Mannose 1-phosphate <=> Diphosphate + GDP-mannose (R00885, EC 2.7.7.13). Catalysed by mannose-1-phosphate guanylyltransferase: manB (UDA_3264c).
- Anthraniloyl-CoA <=> 2-Methylquinolin-4-ol. Anthraniloyl-CoA + 2 Malonyl-CoA <=> 2-Methylquinolin-4-ol + 3 CO2 + 3 CoA (R12049, EC 2.3.1.-). Catalysed by acyl carrier protein: UDA_1344, acpM (UDA_2244).
- Indoleglycerol phosphate <=> Indole. Indoleglycerol phosphate <=> Indole + D-Glyceraldehyde 3-phosphate (R02340, EC 4.2.1.20). Catalysed by tryptophan synthase alpha chain: trpA; tryptophan synthase beta chain: trpB.
- L-Methionine <=> S-Adenosyl-L-methionine. Orthophosphate + Diphosphate + S-Adenosyl-L-methionine <=> ATP + L-Methionine + H2O (R00177, EC 2.5.1.6). Catalysed by S-adenosylmethionine synthetase: metK (UDA_1392).
- L-4-Hydroxyphenylglycine + L-Arginine + L-Serine <=> Nocardicin G. 5 ATP + 3 L-4-Hydroxyphenylglycine + L-Arginine + L-Serine + H2O <=> 5 AMP + 5 Diphosphate + Nocardicin G + L-4-Hydroxyphenylglycyl-L-arginine (R10880). Catalysed by MbtH protein: mbtH (UDA_2377c).
- Fe-coproporphyrin III <=> Heme. Fe-coproporphyrin III + 2 Hydrogen peroxide <=> Heme + 2 CO2 + 4 H2O (R11522, EC 1.3.98.5). Catalysed by hydrogen peroxide-dependent heme synthase: UDA_2676c.
- L-Arogenate <=> L-Phenylalanine. L-Arogenate <=> L-Phenylalanine + H2O + CO2 (R00691, EC 4.2.1.51). Catalysed by prephenate dehydratase: pheA.
- Acyl-carrier protein + Malonyl-CoA <=> Malonyl-[acyl-carrier protein]. Malonyl-CoA + Acyl-carrier protein <=> CoA + Malonyl-[acyl-carrier protein] (R01626, EC 2.3.1.39). Catalysed by [acyl-carrier-protein] S-malonyltransferase: fabD2 (UDA_0649), fabD (UDA_2243).
- Links Long-chain acyl-[acyl-carrier protein] + Malonyl-[acyl-carrier protein] and Acyl-carrier protein + Long-chain 3-oxoacyl-[acyl-carrier protein]. Long-chain acyl-[acyl-carrier protein] + Malonyl-[acyl-carrier protein] <=> Long-chain 3-oxoacyl-[acyl-carrier protein] + CO2 + Acyl-carrier protein (R13258, EC 2.3.1.293). Catalysed by meromycolic acid 3-oxoacyl-[acyl-carrier protein] synthase I: kasA (UDA_2245).
- Links Very-long-chain acyl-[acyl-carrier protein] + Malonyl-[acyl-carrier protein] and Acyl-carrier protein + Very-long-chain 3-oxoacyl-[acyl-carrier protein]. Very-long-chain acyl-[acyl-carrier protein] + Malonyl-[acyl-carrier protein] <=> Very-long-chain 3-oxoacyl-[acyl-carrier protein] + CO2 + Acyl-carrier protein (R13262, EC 2.3.1.293). Catalysed by meromycolic acid 3-oxoacyl-[acyl-carrier protein] synthase I: kasA.
- Ultra-long-chain mono-unsaturated acyl-[acyl-carrier protein] + Malonyl-[acyl-carrier protein] <=> Ultra-long-chain mono-unsaturated 3-oxo-fatty acyl-[acyl-carrier protein]. Ultra-long-chain mono-unsaturated acyl-[acyl-carrier protein] + Malonyl-[acyl-carrier protein] <=> Ultra-long-chain mono-unsaturated 3-oxo-fatty acyl-[acyl-carrier protein] + CO2 + Acyl-carrier protein (R13266, EC 2.3.1.293). Catalysed by meromycolic acid 3-oxoacyl-[acyl-carrier protein] synthase I: kasA.
- Ultra-long-chain mono-unsaturated 3-oxo-fatty acyl-[acyl-carrier protein] <=> Ultra-long-chain mono-unsaturated (3R)-3-hydroxyacyl-[acyl-carrier protein]. Ultra-long-chain mono-unsaturated (3R)-3-hydroxyacyl-[acyl-carrier protein] + NADP+ <=> Ultra-long-chain mono-unsaturated 3-oxo-fatty acyl-[acyl-carrier protein] + NADPH + H+ (R13267, EC 1.1.1.-). Catalysed by meromycolic acid 3-oxoacyl-[acyl-carrier protein] reductase: fabG1 (UDA_1483).
- Ultra-long-chain mono-unsaturated (3R)-3-hydroxyacyl-[acyl-carrier protein] <=> Ultra-long-chain mono-unsaturated trans-2-enoyl-[acyl-carrier protein]. Ultra-long-chain mono-unsaturated (3R)-3-hydroxyacyl-[acyl-carrier protein] <=> Ultra-long-chain mono-unsaturated trans-2-enoyl-[acyl-carrier protein] + H2O (R13268, EC 4.2.1.-). Catalysed by meromycolic acid (3R)-3-hydroxyacyl-[acyl-carrier protein] dehydratase HadA: UDA_0635; meromycolic acid (3R)-3-hydroxyacyl-[acyl-carrier protein] dehydratase HadB: UDA_0636.
- Ultra-long-chain mono-unsaturated trans-2-enoyl-[acyl-carrier protein] <=> Ultra-long-chain mono-unsaturated acyl-[acyl-carrier protein]. Ultra-long-chain mono-unsaturated acyl-[acyl-carrier protein] + NAD+ <=> Ultra-long-chain mono-unsaturated trans-2-enoyl-[acyl-carrier protein] + NADH + H+ (R13269, EC 1.3.1.118). Catalysed by meromycolic acid enoyl-[acyl-carrier protein] reductase: inhA (UDA_1484).
- Ultra-long-chain di-unsaturated acyl-[acyl-carrier protein] + Malonyl-[acyl-carrier protein] <=> Ultra-long-chain di-unsaturated 3-oxo-fatty acyl-[acyl-carrier protein]. Ultra-long-chain di-unsaturated acyl-[acyl-carrier protein] + Malonyl-[acyl-carrier protein] <=> Ultra-long-chain di-unsaturated 3-oxo-fatty acyl-[acyl-carrier protein] + CO2 + Acyl-carrier protein (R13270, EC 2.3.1.294). Catalysed by meromycolic acid 3-oxoacyl-[acyl-carrier protein] synthase II: kasB (UDA_2246).
- Ultra-long-chain di-unsaturated 3-oxo-fatty acyl-[acyl-carrier protein] <=> Ultra-long-chain di-unsaturated (3R)-3-hydroxyacyl-[acyl-carrier protein]. Ultra-long-chain di-unsaturated (3R)-3-hydroxyacyl-[acyl-carrier protein] + NADP+ <=> Ultra-long-chain di-unsaturated 3-oxo-fatty acyl-[acyl-carrier protein] + NADPH + H+ (R13271, EC 1.1.1.-). Catalysed by meromycolic acid 3-oxoacyl-[acyl-carrier protein] reductase: fabG1.
- Ultra-long-chain di-unsaturated (3R)-3-hydroxyacyl-[acyl-carrier protein] <=> Ultra-long-chain di-unsaturated trans-2-enoyl-[acyl-carrier protein]. Ultra-long-chain di-unsaturated (3R)-3-hydroxyacyl-[acyl-carrier protein] <=> Ultra-long-chain di-unsaturated trans-2-enoyl-[acyl-carrier protein] + H2O (R13272, EC 4.2.1.-). Catalysed by meromycolic acid (3R)-3-hydroxyacyl-[acyl-carrier protein] dehydratase HadB: UDA_0636; meromycolic acid (3R)-3-hydroxyacyl-[acyl-carrier protein] dehydratase HadC: UDA_0637; meromycolic acid (3R)-3-hydroxyacyl-[acyl-carrier protein] dehydratase HadD: UDA_0504c.
- Ultra-long-chain di-unsaturated trans-2-enoyl-[acyl-carrier protein] <=> Ultra-long-chain di-unsaturated acyl-[acyl-carrier protein]. Ultra-long-chain di-unsaturated acyl-[acyl-carrier protein] + NAD+ <=> Ultra-long-chain di-unsaturated trans-2-enoyl-[acyl-carrier protein] + NADH + H+ (R13273, EC 1.3.1.118). Catalysed by meromycolic acid enoyl-[acyl-carrier protein] reductase: inhA.
- Acetyl-CoA <=> Malonyl-CoA. ATP + Acetyl-CoA + HCO3- <=> ADP + Orthophosphate + Malonyl-CoA (R00742, EC 6.4.1.2). Catalysed by acetyl-CoA carboxylase biotin carboxyl carrier protein: TB7.3 (UDA_3221c); acetyl-CoA/propionyl-CoA/long-chain acyl-CoA carboxylase, biotin carboxylase, biotin carboxyl carrier protein: accA3 (UDA_3285); acetyl-CoA/propionyl-CoA carboxylase carboxyl transferase subunit: accD6 (UDA_2247).
- Acetaldehyde <=> Acetate. Acetaldehyde + NAD+ + H2O <=> Acetate + NADH + H+ (R00710, EC 1.2.1.3). Catalysed by aldehyde dehydrogenase (NAD+): UDA_0147, UDA_0223c, aldA (UDA_0768).
- Acetate <=> Acetyl-CoA. ATP + Acetate + CoA <=> AMP + Diphosphate + Acetyl-CoA (R00235, EC 6.2.1.1). Catalysed by acetyl-CoA synthetase: acs (UDA_3667).
- Propanoyl-CoA + Acetyl-CoA <=> 2-Methylacetoacetyl-CoA. Propanoyl-CoA + Acetyl-CoA <=> CoA + 2-Methylacetoacetyl-CoA (R00927, EC 2.3.1.16). Catalysed by acetyl-CoA acyltransferase: fadA5, fadA6, ltp1.
- cis-beta-D-Glucosyl-2-hydroxycinnamate <=> cis-2-Hydroxycinnamate. cis-beta-D-Glucosyl-2-hydroxycinnamate + H2O <=> cis-2-Hydroxycinnamate + D-Glucose (R04998, EC 3.2.1.21). Catalysed by beta-glucosidase: bglS (UDA_0186).
- Acetaldehyde <=> Acetate. Acetaldehyde + NADP+ + H2O <=> Acetate + NADPH + H+ (R00711, EC 1.2.1.-). Catalysed by aldehyde dehydrogenase: UDA_0458.
- Malonyl-CoA <=> Dodecanoyl-[acyl-carrier protein]. Malonyl-CoA + Acetyl-CoA <=> Dodecanoyl-[acyl-carrier protein] (R11671). Catalysed by 3-oxoacyl-[acyl-carrier protein] reductase: fabG4 (UDA_0242c), fabG2 (UDA_1350), UDA_3559c; [acyl-carrier-protein] S-malonyltransferase: fabD2, fabD.
- Pyruvate <=> Phosphoenolpyruvate. ATP + Pyruvate <=> ADP + Phosphoenolpyruvate (R00200, EC 2.7.1.40). Catalysed by pyruvate kinase: pykA (UDA_1617).
- Pyruvate <=> Acetyl-CoA. Pyruvate + CoA + NAD+ <=> Acetyl-CoA + CO2 + NADH + H+ (R00209, EC 1.2.1.104). Catalysed by pyruvate dehydrogenase E1 component: aceE (UDA_2241); dihydrolipoyl dehydrogenase: lpd; pyruvate dehydrogenase E2 component (dihydrolipoyllysine-residue acetyltransferase): sucB (UDA_2215).
- Pyruvate <=> Acetyl-CoA. 2 Reduced ferredoxin + Acetyl-CoA + CO2 + 2 H+ <=> 2 Oxidized ferredoxin + Pyruvate + CoA (R01196, EC 1.2.7.11). Catalysed by 2-oxoglutarate/2-oxoacid ferredoxin oxidoreductase subunit alpha: UDA_2455c; 2-oxoglutarate/2-oxoacid ferredoxin oxidoreductase subunit beta: UDA_2454c.
- Oxaloacetate <=> Phosphoenolpyruvate. GTP + Oxaloacetate <=> GDP + Phosphoenolpyruvate + CO2 (R00431, EC 4.1.1.32). Catalysed by phosphoenolpyruvate carboxykinase (GTP): pckA (UDA_0211).
- Oxaloacetate <=> Phosphoenolpyruvate. ITP + Oxaloacetate <=> IDP + Phosphoenolpyruvate + CO2 (R00726, EC 4.1.1.32). Catalysed by phosphoenolpyruvate carboxykinase (GTP): pckA.
- Sinapyl alcohol <=> Syringyl lignin (R03919, EC 1.11.1.21). Catalysed by catalase-peroxidase: katG (UDA_1908c).
- Dopamine <=> 3,4-Dihydroxyphenylacetaldehyde. Dopamine + H2O + Oxygen <=> 3,4-Dihydroxyphenylacetaldehyde + Ammonia + Hydrogen peroxide (R04300, EC 1.4.3.4). Catalysed by monoamine oxidase: aofH (UDA_3170).
- L-Tyrosine <=> 3-(4-Hydroxyphenyl)pyruvate. L-Tyrosine + 2-Oxoglutarate <=> 3-(4-Hydroxyphenyl)pyruvate + L-Glutamate (R00734, EC 2.6.1.9). Catalysed by histidinol-phosphate aminotransferase: hisC1, cobC, hisC2.
- Coniferyl alcohol <=> Guaiacyl lignin (R02596, EC 1.11.1.21). Catalysed by catalase-peroxidase: katG.
- 4-Coumaryl alcohol <=> p-Hydroxyphenyl lignin (R04007, EC 1.11.1.21). Catalysed by catalase-peroxidase: katG.
- Isopentenyl diphosphate + Geranyl diphosphate <=> 2-cis,6-trans-Farnesyl diphosphate. Geranyl diphosphate + Isopentenyl diphosphate <=> 2-cis,6-trans-Farnesyl diphosphate + Diphosphate (R08528, EC 2.5.1.68). Catalysed by short-chain Z-isoprenyl diphosphate synthase: UDA_1086.
- 2-cis,6-trans-Farnesyl diphosphate <=> trans,octacis-Decaprenyl diphosphate. 2-cis,6-trans-Farnesyl diphosphate + 7 Isopentenyl diphosphate <=> trans,octacis-Decaprenyl diphosphate + 7 Diphosphate (R09244, EC 2.5.1.86). Catalysed by trans,polycis-decaprenyl diphosphate synthase: UDA_2361c.
- Dimethylallyl diphosphate <=> tRNA containing 6-isopentenyladenosine. Dimethylallyl diphosphate + tRNA adenine <=> Diphosphate + tRNA containing 6-isopentenyladenosine (R01122, EC 2.5.1.75). Catalysed by tRNA dimethylallyltransferase: miaA (UDA_2727c).
- Dimethylallyl diphosphate <=> 1-Hydroxy-2-methyl-2-butenyl 4-diphosphate. Dimethylallyl diphosphate + 2 Oxidized ferredoxin + H2O <=> 1-Hydroxy-2-methyl-2-butenyl 4-diphosphate + 2 Reduced ferredoxin + 2 H+ (R08210, EC 1.17.7.4). Catalysed by 4-hydroxy-3-methylbut-2-en-1-yl diphosphate reductase: lytB2, lytB1.
- 2,3-Dihydroxybenzoate <=> Enterochelin. 6 ATP + 3 2,3-Dihydroxybenzoate + 3 L-Serine <=> Enterochelin + 6 AMP + 6 Diphosphate (R07644, EC 6.3.2.14). Catalysed by enterobactin synthetase component D / holo-[acyl-carrier protein] synthase: UDA_2794c.
- Isochorismate <=> Salicylate. Isochorismate <=> Salicylate + Pyruvate (R06602, EC 4.2.99.21). Catalysed by salicylate synthetase: mbtI (UDA_2386c).
- L-Valine <=> 3-Methyl-2-oxobutanoic acid. L-Valine + Pyruvate <=> 3-Methyl-2-oxobutanoic acid + L-Alanine (R01215, EC 2.6.1.66). Catalysed by alanine-synthesizing transaminase: aspC (UDA_0337c).
- 2-Oxoglutarate <=> Succinyl-CoA. 2 Reduced ferredoxin + Succinyl-CoA + CO2 + 2 H+ <=> 2 Oxidized ferredoxin + 2-Oxoglutarate + CoA (R01197, EC 1.2.7.11, 1.2.7.3). Catalysed by 2-oxoglutarate/2-oxoacid ferredoxin oxidoreductase subunit alpha: UDA_2455c; 2-oxoglutarate/2-oxoacid ferredoxin oxidoreductase subunit beta: UDA_2454c.
- 2-Oxoglutarate <=> Succinyl-CoA. 2-Oxoglutarate + CoA + NAD+ <=> Succinyl-CoA + CO2 + NADH + H+ (R08549, EC 1.2.1.105). Catalysed by dihydrolipoyl dehydrogenase: lpd; multifunctional 2-oxoglutarate metabolism enzyme: sucA (UDA_1248c).
- L-Glutamate <=> 2-Oxoglutarate. 2 L-Glutamate + NADP+ <=> L-Glutamine + 2-Oxoglutarate + NADPH + H+ (R00114, EC 1.4.1.13). Catalysed by glutamate synthase (NADPH) large chain: gltB (UDA_3859c); glutamate synthase (NADPH) small chain: gltD (UDA_3858c).
- L-Glutamate <=> L-Glutamyl 5-phosphate. ATP + L-Glutamate <=> ADP + L-Glutamyl 5-phosphate (R00239, EC 2.7.2.11). Catalysed by glutamate 5-kinase: proB (UDA_2439c).
- L-Glutamate <=> N-Acetyl-L-glutamate. Acetyl-CoA + L-Glutamate <=> CoA + N-Acetyl-L-glutamate (R00259, EC 2.3.1.1). Catalysed by amino-acid N-acetyltransferase: UDA_2747; glutamate N-acetyltransferase / amino-acid N-acetyltransferase: argJ (UDA_1653); N-acetylglutamate synthase: UDA_0428c.
- N-Acetyl-L-glutamate <=> N-Acetyl-L-glutamate 5-phosphate. ATP + N-Acetyl-L-glutamate <=> ADP + N-Acetyl-L-glutamate 5-phosphate (R02649, EC 2.7.2.8). Catalysed by acetylglutamate kinase: argB (UDA_1654).
- Uroporphyrinogen I <=> Coproporphyrinogen I. Uroporphyrinogen I <=> Coproporphyrinogen I + 4 CO2 (R04972, EC 4.1.1.37). Catalysed by uroporphyrinogen decarboxylase: hemE.
- Coproporphyrinogen III <=> Coproporphyrin III. Coproporphyrinogen III + 3 Oxygen <=> Coproporphyrin III + 3 Hydrogen peroxide (R04178, EC 1.3.3.15). Catalysed by protoporphyrinogen/coproporphyrinogen III oxidase: hemY.
- Protoporphyrin <=> Magnesium protoporphyrin. ATP + Protoporphyrin + Magnesium cation + H2O <=> ADP + Orthophosphate + Magnesium protoporphyrin + 2 H+ (R03877, EC 6.6.1.1). Catalysed by magnesium chelatase subunit D: UDA_2850c; magnesium chelatase subunit I: UDA_0958.
- Heme <=> Heme O. Heme + H2O + trans,trans-Farnesyl diphosphate <=> Heme O + Diphosphate (R07411, EC 2.5.1.141). Catalysed by heme o synthase: ctaB (UDA_1451).
- Heme O <=> Heme A. Heme O + H2O + 2 Acceptor <=> Heme A + 2 Reduced acceptor (R07412, EC 1.17.99.9). Catalysed by heme a synthase: UDA_1456c.
- 3-Phospho-D-glycerate <=> 3-Phospho-D-glyceroyl phosphate. ATP + 3-Phospho-D-glycerate <=> ADP + 3-Phospho-D-glyceroyl phosphate (R01512, EC 2.7.2.3). Catalysed by phosphoglycerate kinase: pgk (UDA_1437).
- 3-Phospho-D-glycerate <=> 3-Phosphonooxypyruvate. 3-Phospho-D-glycerate + NAD+ <=> 3-Phosphonooxypyruvate + NADH + H+ (R01513, EC 1.1.1.95). Catalysed by D-3-phosphoglycerate dehydrogenase / 2-oxoglutarate reductase: serA2 (UDA_0728c), serA1 (UDA_2996c).
- L-Serine <=> Pyruvate. L-Serine <=> Pyruvate + Ammonia (R00220, EC 4.3.1.17, 4.3.1.19). Catalysed by L-serine dehydratase: sdaA (UDA_0069c); threonine dehydratase: ilvA (UDA_1559).
- L-Serine <=> O-Phospho-L-serine. O-Phospho-L-serine + H2O <=> L-Serine + Orthophosphate (R00582, EC 3.1.3.3). Catalysed by phosphoserine phosphatase: serB2 (UDA_3042c).
- O-Phospho-L-serine <=> 3-Phosphonooxypyruvate. O-Phospho-L-serine + 2-Oxoglutarate <=> 3-Phosphonooxypyruvate + L-Glutamate (R04173, EC 2.6.1.52). Catalysed by phosphoserine aminotransferase: serC (UDA_0884c).
- L-Serine <=> L-Cysteine. L-Serine + Hydrogen sulfide <=> L-Cysteine + H2O (R00891, EC 4.2.1.22). Catalysed by cystathionine beta-synthase: cbs (UDA_1077).
- L-Serine <=> L-Cystathionine. L-Serine + L-Homocysteine <=> L-Cystathionine + H2O (R01290, EC 4.2.1.22). Catalysed by cystathionine beta-synthase: cbs.
- L-Cystathionine <=> L-Homocysteine. L-Cystathionine + H2O <=> L-Homocysteine + Ammonia + Pyruvate (R01286, EC 4.4.1.13). Catalysed by cysteine-S-conjugate beta-lyase: UDA_0075, UDA_2294.
- L-Homocysteine <=> L-Methionine. 5-Methyltetrahydrofolate + L-Homocysteine <=> Tetrahydrofolate + L-Methionine (R00946, EC 2.1.1.13). Catalysed by 5-methyltetrahydrofolate--homocysteine methyltransferase: metH (UDA_2124c).
- 2-(2'-Methylthio)ethylmalic acid <=> 3-(2'-Methylthio)ethylmalic acid (R08620, EC 4.2.1.170). Catalysed by 3-isopropylmalate/(R)-2-methylmalate dehydratase large subunit: leuC.
- 2-Oxo-5-methylthiopentanoic acid <=> Homomethionine. 2-Oxo-5-methylthiopentanoic acid + L-Amino acid <=> Homomethionine + 2-Oxo acid (R08622, EC 2.6.1.-). Catalysed by branched-chain amino acid aminotransferase: ilvE.
- L-Homocysteine <=> L-Methionine. 5-Methyltetrahydropteroyltri-L-glutamate + L-Homocysteine <=> Tetrahydropteroyltri-L-glutamate + L-Methionine (R04405, EC 2.1.1.14). Catalysed by 5-methyltetrahydropteroyltriglutamate--homocysteine methyltransferase: metE (UDA_1133c).
- L-Homocysteine <=> L-Methionine. S-Methyl-L-methionine + L-Homocysteine <=> 2 L-Methionine (R11063, EC 2.1.1.10). Catalysed by homocysteine S-methyltransferase: mmuM (UDA_2458).
- 2-Phospho-D-glycerate <=> Phosphoenolpyruvate. 2-Phospho-D-glycerate <=> Phosphoenolpyruvate + H2O (R00658, EC 4.2.1.11). Catalysed by enolase 1/2/3: eno (UDA_1023).
- 2-Phospho-D-glycerate <=> 3-Phospho-D-glycerate (R01518, EC 5.4.2.11). Catalysed by 2,3-bisphosphoglycerate-dependent phosphoglycerate mutase: gpm1 (UDA_0489).
- Ammonia <=> L-Glutamine. L-Glutamine + H2O <=> L-Glutamate + Ammonia (R00256, EC 3.5.1.2, 6.3.5.5). Catalysed by carbamoyl-phosphate synthase large subunit: carB; carbamoyl-phosphate synthase small subunit: carA; phosphoribosylformylglycinamidine synthase subunit PurQ / glutaminase: purQ (UDA_0788).
- L-Proline <=> (S)-1-Pyrroline-5-carboxylate. L-Proline + NAD+ <=> (S)-1-Pyrroline-5-carboxylate + NADH + H+ (R01248, EC 1.5.1.2). Catalysed by pyrroline-5-carboxylate reductase: proC (UDA_0500).
- L-Proline <=> (S)-1-Pyrroline-5-carboxylate. L-Proline + NADP+ <=> (S)-1-Pyrroline-5-carboxylate + NADPH + H+ (R01251, EC 1.5.1.2). Catalysed by pyrroline-5-carboxylate reductase: proC.
- L-Proline <=> (S)-1-Pyrroline-5-carboxylate. L-Proline + Quinone <=> (S)-1-Pyrroline-5-carboxylate + Hydroquinone (R01253, EC 1.5.5.2). Catalysed by proline dehydrogenase: UDA_1188.
- ATP + Glycerol <=> ADP + sn-Glycerol 3-phosphate (R00847, EC 2.7.1.30). Catalysed by glycerol kinase: glpK (UDA_3696c).
- Links sn-Glycerol 3-phosphate and Glycerol. sn-Glycerol 3-phosphate + H2O <=> Glycerol + Orthophosphate (R00841, EC 3.1.3.21). Catalysed by glycerol-1-phosphatase: UDA_1692.
- Links 1-Acylglycerol and Glycerol. 1-Acylglycerol + H2O <=> Glycerol + Fatty acid (R01351, EC 3.1.1.23). Catalysed by acylglycerol lipase: UDA_0183.
- Links D-Glyceraldehyde and D-Glycerate. D-Glyceraldehyde + NAD+ + H2O <=> D-Glycerate + NADH + H+ (R01752, EC 1.2.1.3). Catalysed by aldehyde dehydrogenase (NAD+): UDA_0147, UDA_0223c, aldA.
- Links Triacylglycerol and 1,2-Diacyl-sn-glycerol. Triacylglycerol + H2O <=> 1,2-Diacyl-sn-glycerol + Fatty acid (R02250, EC 3.1.1.3). Catalysed by triacylglycerol lipase: PE_PGRS63 (UDA_3097c).
- Phosphatidate <=> CDP-diacylglycerol. CDP-diacylglycerol + H2O <=> CMP + Phosphatidate (R01797, EC 3.6.1.26). Catalysed by CDP-diacylglycerol pyrophosphatase: cdh (UDA_2289).
- CDP-diacylglycerol <=> Phosphatidylserine. CDP-diacylglycerol + L-Serine <=> CMP + Phosphatidylserine (R01800, EC 2.7.8.8). Catalysed by CDP-diacylglycerol---serine O-phosphatidyltransferase: pssA (UDA_0436c).
- Phosphatidylserine <=> Phosphatidylethanolamine. Phosphatidylserine <=> Phosphatidylethanolamine + CO2 (R02055, EC 4.1.1.65). Catalysed by phosphatidylserine decarboxylase: psd (UDA_0437c).
- Phosphatidate <=> CDP-diacylglycerol. CTP + Phosphatidate <=> Diphosphate + CDP-diacylglycerol (R01799, EC 2.7.7.41). Catalysed by phosphatidate cytidylyltransferase: cdsA (UDA_2881c).
- Phosphatidate <=> 1-Acyl-sn-glycerol 3-phosphate. Phosphatidate + CoA <=> 1-Acyl-sn-glycerol 3-phosphate + Acyl-CoA (R02241, EC 2.3.1.51). Catalysed by 1-acyl-sn-glycerol-3-phosphate acyltransferase: UDA_2182c.
- Phosphatidylcholine <=> 1,2-Diacyl-sn-glycerol. Phosphatidylcholine + H2O <=> 1,2-Diacyl-sn-glycerol + Choline phosphate (R01312, EC 3.1.4.3). Catalysed by phospholipase C: plcC (UDA_2349c), plcB (UDA_2350c), plcA (UDA_2351c).
- 1,2-Diacyl-sn-glycerol <=> Phosphatidate. ATP + 1,2-Diacyl-sn-glycerol <=> ADP + Phosphatidate (R02240, EC 2.7.1.107). Catalysed by diacylglycerol kinase (ATP): UDA_2252.
- Links Triacylglycerol and 1,2-Diacyl-sn-glycerol. Triacylglycerol + CoA <=> 1,2-Diacyl-sn-glycerol + Acyl-CoA (R02251, EC 2.3.1.20). Catalysed by wax synthase / diacylglycerol O-acyltransferase: UDA_0221, UDA_0895, UDA_1425, UDA_2285, UDA_2484c, UDA_3087, UDA_3088, UDA_3130c, UDA_3234c, UDA_3371, UDA_3480c, UDA_3734c, UDA_3740c; diacylglycerol O-acyltransferase / trehalose O-mycolyltransferase / mycolyltransferase Ag85: fbpC (UDA_0129c), fbpB (UDA_1886c), fbpA (UDA_3804c).
- Phosphatidylethanolamine <=> 1,2-Diacyl-sn-glycerol. Phosphatidylethanolamine + H2O <=> 1,2-Diacyl-sn-glycerol + Ethanolamine phosphate (R02052, EC 3.1.4.3). Catalysed by phospholipase C: plcC, plcB, plcA.
- ADP <=> ATP. ATP + NDP <=> ADP + Nucleoside triphosphate (R00331, EC 2.7.4.6). Catalysed by nucleoside-diphosphate kinase: ndkA (UDA_2445c).
- L-Ornithine <=> L-Glutamate 5-semialdehyde. L-Ornithine + 2-Oxoglutarate <=> L-Glutamate 5-semialdehyde + L-Glutamate (R00667, EC 2.6.1.13). Catalysed by ornithine--oxo-acid transaminase: rocD1 (UDA_2322c).
- L-Glutamate 5-semialdehyde <=> L-Glutamyl 5-phosphate. L-Glutamate 5-semialdehyde + Orthophosphate + NADP+ <=> L-Glutamyl 5-phosphate + NADPH + H+ (R03313, EC 1.2.1.41). Catalysed by glutamate-5-semialdehyde dehydrogenase: proA (UDA_2427c).
- N-Acetyl-L-glutamate 5-semialdehyde <=> N-Acetyl-L-glutamate 5-phosphate. N-Acetyl-L-glutamate 5-semialdehyde + Orthophosphate + NADP+ <=> N-Acetyl-L-glutamate 5-phosphate + NADPH + H+ (R03443, EC 1.2.1.38). Catalysed by N-acetyl-gamma-glutamyl-phosphate reductase: argC (UDA_1652).
- S-Adenosylmethioninamine + Putrescine <=> Spermidine. S-Adenosylmethioninamine + Putrescine <=> 5'-Methylthioadenosine + Spermidine (R01920, EC 2.5.1.16). Catalysed by spermidine synthase: speE (UDA_2601).
- sn-Glycerol 3-phosphate <=> Glycerone phosphate. sn-Glycerol 3-phosphate + NAD+ <=> Glycerone phosphate + NADH + H+ (R00842, EC 1.1.1.94). Catalysed by glycerol-3-phosphate dehydrogenase (NAD(P)+): gpdA1 (UDA_0564c), gpdA2 (UDA_2982c).
- sn-Glycerol 3-phosphate <=> Glycerone phosphate. sn-Glycerol 3-phosphate + NADP+ <=> Glycerone phosphate + NADPH + H+ (R00844, EC 1.1.1.94). Catalysed by glycerol-3-phosphate dehydrogenase (NAD(P)+): gpdA1, gpdA2.
- sn-Glycerol 3-phosphate <=> Glycerone phosphate. sn-Glycerol 3-phosphate + FAD <=> Glycerone phosphate + FADH2 (R00848, EC 1.1.5.3). Catalysed by glycerol-3-phosphate dehydrogenase: glpD1 (UDA_2249c), glpD2 (UDA_3302c).
